AGORA2 Staphylococcus aureus subsp aureus 65 1322: Cholesterol metabolism
Organism: Staphylococcus aureus subsp aureus 65 1322
6 reactions and 5 genes.

1. Dimethylallyltranstransferase (DMATT), EC 2.5.1.1
   Dimethylallyl diphosphate + Isopentenyl diphosphate -> Geranyl diphosphate + Diphosphate  (cytosol)
   Genes: unknown gene and SABG_RS16185 and unknown genes

2. Geranyltranstransferase (GRTT), EC 2.5.1.10
   Geranyl diphosphate + Isopentenyl diphosphate -> Farnesyl diphosphate + Diphosphate  (cytosol)
   Genes: unknown gene and SABG_RS16185 and unknown genes

3. farnesyl-diphosphate:farnesyl-diphosphate farnesyltransferase (4,4-diapophytoene forming) (FRDPFT)
   2 Farnesyl diphosphate -> Dehydrosqualene + 2 Diphosphate  (cytosol)
   Genes: SABG_RS08405

4. Farnesyltranstransferase (FRTT), EC 2.5.1.29
   Farnesyl diphosphate + Isopentenyl diphosphate -> 2-trans,6-trans,10-trans-geranylgeranyl diphosphate(3-) + Diphosphate  (cytosol)
   Genes: SABG_RS15630 or SABG_RS15640

5. Farnesyltranstransferase (Trans, Trans, Cis-Geranylgeranyl Diphosphate-Generating) (FT), EC 2.5.1.-
   Farnesyl diphosphate + Isopentenyl diphosphate -> Diphosphate + trans,trans,cis-Geranylgeranyl diphosphate  (cytosol)
   Genes: SABG_RS14580

6. (R)-Mevalonate:NADP+ Oxidoreductase (Coa Acylating) (r0488), EC 1.1.1.34
   Coenzyme A + (R)-mevalonate + 2 Nicotinamide adenine dinucleotide phosphate <-> 2 proton + Hydroxymethylglutaryl-CoA + 2 Nicotinamide adenine dinucleotide phosphate - reduced  (cytosol)

Genes: SABG_RS16185, SABG_RS08405, SABG_RS15630, SABG_RS15640, SABG_RS14580